# Lipopolysaccharide biosynthesis - Rhizobium sp. 32-5/1
KEGG pathway rhio00540
Organism: Rhizobium sp. 32-5/1 (Prokaryotes > Bacteria > Alphaproteobacteria > Rhizobium)
Genes are placed on KEGG's reference pathway by orthology. The organism may not use every step.
Only part of this genome's gene assignments is listed here.
Class: Metabolism > Glycan biosynthesis and metabolism

Reactions
UDP-N-acetyl-alpha-D-glucosamine => UDP-3-O-(3-hydroxytetradecanoyl)-N-acetylglucosamine. (3R)-3-Hydroxytetradecanoyl-[acyl-carrier protein] + UDP-N-acetyl-alpha-D-glucosamine <=> Acyl-carrier protein + UDP-3-O-(3-hydroxytetradecanoyl)-N-acetylglucosamine (R04567, EC 2.3.1.129). Catalysed by UDP-N-acetylglucosamine acyltransferase: lpxA (P6U16_01715).
UDP-3-O-(3-hydroxytetradecanoyl)-N-acetylglucosamine => UDP-3-O-(3-hydroxytetradecanoyl)-D-glucosamine. UDP-3-O-(3-hydroxytetradecanoyl)-N-acetylglucosamine + H2O <=> UDP-3-O-(3-hydroxytetradecanoyl)-D-glucosamine + Acetate (R04587, EC 3.5.1.108). Catalysed by UDP-3-O-[3-hydroxymyristoyl] N-acetylglucosamine deacetylase: lpxC (P6U16_19675).
2,3,2'3'-Tetrakis(3-hydroxytetradecanoyl)-D-glucosaminyl-1,6-beta-D-glucosamine 1,4'-bisphosphate => 3-Deoxy-D-manno-octulosonyl-lipid IV(A). 2,3,2'3'-Tetrakis(3-hydroxytetradecanoyl)-D-glucosaminyl-1,6-beta-D-glucosamine 1,4'-bisphosphate + CMP-3-deoxy-D-manno-octulosonate <=> 3-Deoxy-D-manno-octulosonyl-lipid IV(A) + CMP (R04658, EC 2.4.99.12). Catalysed by 3-deoxy-D-manno-octulosonic-acid transferase: waaA (P6U16_06150).
3-Deoxy-D-manno-octulosonyl-lipid IV(A) => KDO2-lipid IVA. 3-Deoxy-D-manno-octulosonyl-lipid IV(A) + CMP-3-deoxy-D-manno-octulosonate <=> KDO2-lipid IVA + CMP (R05074, EC 2.4.99.13). Catalysed by 3-deoxy-D-manno-octulosonic-acid transferase: waaA.
3-Deoxy-D-manno-octulosonyl-lipid IV(A) + CMP-3-deoxy-D-manno-octulosonate <=> Di[3-deoxy-D-manno-octulosonyl]-lipid IV(A) + CMP (R06285, EC 2.4.99.13). Catalysed by 3-deoxy-D-manno-octulosonic-acid transferase: waaA.
